Vitamin B2 metabolism in Clostridium botulinum A str. Hall
Subsystem of AGORA 1.03 Clostridium botulinum A str. Hall, a genome-scale metabolic model of Clostridium botulinum A str. Hall. It holds 13 reactions and 13 genes.

reaction | equation | compartment | EC | gene rule | PMID
3,4-Dihydroxy-2-butanone-4-phosphate synthase | D-ribulose 5-phosphate(2-) -> 3,4-dihydroxy-2-butanone 4-phosphate + Formate + H+ | cytosol | 4.1.99.12 | 441771.4.peg.2586 or 441771.4.peg.2636 | -
riboflavin synthase | 4-(1-D-Ribitylamino)-5-aminouracil + 3,4-dihydroxy-2-butanone 4-phosphate -> 6,7-Dimethyl-8-(1-D-ribityl)lumazine + 2 H2O + phosphate | cytosol | 2.5.1.78, 2.5.1.9 | 441771.4.peg.2585 | -
riboflavin synthase | 2 6,7-Dimethyl-8-(1-D-ribityl)lumazine -> 4-(1-D-Ribitylamino)-5-aminouracil + Riboflavin | cytosol | 2.5.1.9 | 441771.4.peg.2587 | -
flavin reductase (NAD) | H+ + NADH + Riboflavin -> NAD+ + Reduced riboflavin | cytosol | 1.5.1.36, 1.5.1.41 | g.1489.peg.486 | -
Riboflavin Kinase | ATP + Riboflavin -> ADP + FMN + H+ | cytosol | 2.7.1.26 | 441771.4.peg.2104 | -
FMN Adenylyltransferase | ATP + FMN + H+ -> FAD + Diphosphate | cytosol | 2.7.7.2 | 441771.4.peg.2104 | -
GTP cyclohydrolase II | GTP + 3 H2O -> 2,5-Diamino-6-hydroxy-4-(5-phosphoribosylamino)-pyrimidine + Formate + 2 H+ + Diphosphate | cytosol | - | g.1489.peg.1505 | -
diaminohydroxyphosphoribosylaminopyrimidine deaminase | 2,5-Diamino-6-hydroxy-4-(5-phosphoribosylamino)-pyrimidine + H2O + H+ -> 5-Amino-6-(5-phosphoribosylamino)uracil + Ammonium | cytosol | - | ((g.1489.peg.1781) and (g.1489.peg.1781)) or ((g.1489.peg.191)) | -
5-amino-6-(5-phosphoribosylamino)uracil reductase | 5-Amino-6-(5-phosphoribosylamino)uracil + H+ + NADPH -> 5-Amino-6-(5-phosphoribitylamino)uracil + NADP+ | cytosol | 1.1.1.193 | 441771.4.peg.2588 | -
pyrimidine phosphatase | 5-Amino-6-(5-phosphoribitylamino)uracil + H2O -> 4-(1-D-Ribitylamino)-5-aminouracil + phosphate | cytosol | 3.1.3.-, 3.1.3.104 | - | -
GTP cyclohydrolase II (25drapp) | GTP + 3 H2O -> 2,5-Diamino-6-(ribosylamino)-4-(3H)-pyrimidinone 5-phosphate + Formate + 2 H+ + Diphosphate | cytosol | 3.5.4.25 | 441771.4.peg.2586 | -
diaminohydroxyphosphoribosylaminopryrimidine deaminase (25drapp) | 2,5-Diamino-6-(ribosylamino)-4-(3H)-pyrimidinone 5-phosphate + H2O + H+ -> 5-Amino-6-(5-phosphoribosylamino)uracil + Ammonium | cytosol | 3.5.4.26 | 441771.4.peg.2588 | -
GTP diphosphokinase | ATP + GTP -> AMP + Guanosine 3-diphosphate 5-triphosphate + H+ | cytosol | 2.7.6.5 | ((g.1489.peg.2793)) or ((g.1489.peg.188 or g.1489.peg.719)) | -